Pentose and glucuronate interconversions in Streptococcus sp. HSISS3
Subsystem of 1316412.3 (emmamglass/PATHGENN), a genome-scale metabolic model of Streptococcus sp. HSISS3. It holds 3 reactions and 3 genes.
The model file names no subsystems; reactions are grouped by the subsystem or pathway that their identifiers have in BiGG, VMH, KEGG or MetaCyc, so a group may be only a fragment of its pathway.
The model names genes by KEGG entries, such as sbu:SpiBuddy_3010. These are probably homologs, not this organism's own genes.

1. D-Altronate:NAD+ 3-oxidoreductase (rxn01857_c), EC 1.1.1.58
   D-Altronate + NAD <-> D-Tagaturonate + NADH + H+  (cytosol)
   Genes: sbu:SpiBuddy_3010

2. D-xylose:NADP+ 1-oxidoreductase (rxn15188_c), EC 1.1.1.179
   beta-D-Xylose + NADP <-> D-Xylonolactone + NADPH + H+  (cytosol)
   Genes: pkb:B4V02_20495

3. GALU (rxn38117_c), EC 2.7.7.9
   UTP + Glucose-1-phosphate <-> PPi + UDP-glucose  (cytosol)
   Genes: ssr:SALIVB_1970

Genes: sbu:SpiBuddy_3010, pkb:B4V02_20495, ssr:SALIVB_1970